Path2Models BMID000000141893: Reactions with no subsystem (part 4 of 6)
Organism: Arthrobacter phenanthrenivorans (strain DSM 18606 / JCM 16027 / LMG 23796 / Sphe3)
836 reactions and 617 genes.

reaction | equation | compartment | EC | gene rule | PMID
MNXR61702_i | A + alpha-D-mannose <-> H2O + alpha-D-mannoside | intracellular | 3.2.1.24 | MetaCyc_GJHZ_836_MONOMER | -
MNXR61707_i | A + alpha-L-rhamnopyranose <-> an α L-rhamnoside + H2O | intracellular | 3.2.1.40 | MetaCyc_GJHZ_1691_MONOMER or MetaCyc_GJHZ_1693_MONOMER or MetaCyc_GJHZ_3242_MONOMER | -
alkane,reduced-flavoprotein:oxygen oxidoreductase (RH-hydroxylating) | H2O + an oxidized flavoprotein + a primary alcohol <-> a reduced flavoprotein + A + dioxygen | intracellular | 1.14.14.1 | MetaCyc_GJHZ_1750_MONOMER | -
1-Hydroxy-2-naphthoate:oxygen 1,2-oxidoreductase (decyclizing) | H(+) + trans-2-carboxybenzylidenepyruvate(2-) <-> 1-hydroxy-2-naphthoate + dioxygen | intracellular | 1.13.11.38 | MetaCyc_GJHZ_4012_MONOMER or MetaCyc_GJHZ_2196_MONOMER | -
superoxide:superoxide oxidoreductase | 2 H(+) + 2 superoxide <-> hydrogen peroxide + dioxygen | intracellular | 1.15.1.1 | MetaCyc_GJHZ_1800_MONOMER | -
N-ethylglycine:oxygen oxidoreductase (deaminating) | H2O + N-ethylglycine zwitterion + dioxygen <-> hydrogen peroxide + glyoxylate + ethylamine | intracellular | 1.4.3.19 | MetaCyc_GJHZ_659_MONOMER or MetaCyc_GJHZ_1317_MONOMER or MetaCyc_GJHZ_1382_MONOMER or MetaCyc_GJHZ_3632_MONOMER or MetaCyc_GJHZ_2636_MONOMER | -
sarcosine:oxygen oxidoreductase (deaminating) | H2O + sarcosine + dioxygen <-> hydrogen peroxide + methylammonium + glyoxylate | intracellular | 1.4.3.19 | MetaCyc_GJHZ_212_MONOMER or MetaCyc_GJHZ_213_MONOMER or MetaCyc_GJHZ_214_MONOMER or MetaCyc_GJHZ_215_MONOMER or MetaCyc_GJHZ_659_MONOMER or MetaCyc_GJHZ_1317_MONOMER or MetaCyc_GJHZ_1382_MONOMER or MetaCyc_GJHZ_3632_MONOMER or MetaCyc_GJHZ_2636_MONOMER | -
MNXR62931_i | H(+) + 2-iminoacetate + H2O <-> NH4(+) + glyoxylate | intracellular | 1.4.3.19 | - | -
MNXR3074_i | D-threo-isocitrate(3-) <-> succinate(2-) + glyoxylate | intracellular | 4.1.3.1 | MetaCyc_GJHZ_608_MONOMER | -
MNXR22522_i | 2 H2O + acetyl-CoA(4-) <-> 5 H(+) + CoA + glyoxylate | intracellular | - | - | -
MNXR62144_i | succinate(2-) + 4-methyl-3-oxoadipyl-CoA <-> 4-methyl-3-oxoadipate + succinyl-CoA | intracellular | 2.8.3.6 | MetaCyc_GJHZ_3866_MONOMER or MetaCyc_GJHZ_3867_MONOMER | -
MNXR61631_i | 3-oxoadipate + succinyl-CoA <-> 3-oxoadipyl-CoA(5-) + succinate(2-) | intracellular | 2.8.3.6 | MetaCyc_GJHZ_3866_MONOMER or MetaCyc_GJHZ_3867_MONOMER | -
MNXR61630_i | 3-oxo monocarboxylic acid + succinyl-CoA <-> 3-oxo-fatty acyl-CoA(4-) + succinate(2-) | intracellular | 2.8.3.5 | MetaCyc_GJHZ_541_MONOMER or MetaCyc_GJHZ_1376_MONOMER | -
MNXR61995_i | CoA + 3-oxo-fatty acyl-CoA(4-) <-> acetyl-CoA(4-) + a 2,3,4-saturated fatty acyl CoA | intracellular | 2.3.1.16 | MetaCyc_GJHZ_1861_MONOMER | -
MNXR62625_i | CoA + β-ketovaleryl-CoA <-> acetyl-CoA(4-) + propanoyl-CoA | intracellular | 2.3.1.9 | MetaCyc_GJHZ_539_MONOMER or MetaCyc_GJHZ_1625_MONOMER or MetaCyc_GJHZ_1824_MONOMER or MetaCyc_GJHZ_3868_MONOMER or MetaCyc_GJHZ_2823_MONOMER or MetaCyc_GJHZ_3182_MONOMER | -
MNXR62080_i | H(+) + ADP + phosphate + (S)-methylmalonyl-CoA <-> ATP + bicarbonate + propanoyl-CoA | intracellular | 6.4.1.3 | MetaCyc_GJHZ_1374_MONOMER or MetaCyc_GJHZ_1287_MONOMER | -
MNXR20175_i | H(+) + a carboxylated-biotinylated [BCCP dimer] + ADP + phosphate <-> ATP + bicarbonate + a biotinylated [BCCP dimer] | intracellular | 6.3.4.14 | MetaCyc_GJHZ_668_MONOMER or MetaCyc_GJHZ_1279_MONOMER | -
MNXR6776_i | oxaloacetate + phosphate <-> bicarbonate + phosphoenolpyruvate | intracellular | 4.1.1.31 | MetaCyc_GJHZ_637_MONOMER | -
R07641 | 2 H(+) + carbamoyl phosphate(2-) + 2 ADP + phosphate <-> NH4(+) + 2 ATP + bicarbonate | intracellular | 6.3.4.16, 6.3.5.5 | MetaCyc_GJHZ_1987_MONOMER or MetaCyc_GJHZ_1988_MONOMER | -
MNXR61852_i | H(+) + ADP + phosphate + malonyl-CoA <-> acetyl-CoA(4-) + ATP + bicarbonate | intracellular | 6.4.1.2 | MetaCyc_GJHZ_1373_MONOMER or MetaCyc_GJHZ_1374_MONOMER | -
MNXR61460_i | H(+) + NADH(2-) + bicarbonate + propanoyl-CoA <-> CoA + H2O + 2-methyl-3-oxopropanoate + NAD(+) | intracellular | 1.2.1.27 | MetaCyc_GJHZ_522_MONOMER or MetaCyc_GJHZ_859_MONOMER or MetaCyc_GJHZ_1329_MONOMER | -
MNXR62629_i | H(+) + NADH(2-) + 3-oxohexanoyl-CoA <-> (S)-3-hydroxyhexanoyl-CoA + NAD(+) | intracellular | 1.1.1.35 | MetaCyc_GJHZ_1624_MONOMER or MetaCyc_GJHZ_1999_MONOMER or MetaCyc_GJHZ_3180_MONOMER | -
MNXR37190_i | H(+) + NADH(2-) + beta-D-fructofuranose 6-phosphate(2-) <-> NAD(+) + D-mannitol 1-phosphate | intracellular | 1.1.1.17 | MetaCyc_GJHZ_685_MONOMER or MetaCyc_GJHZ_1026_MONOMER or MetaCyc_GJHZ_3815_MONOMER | -
MNXR62397_i | H(+) + NADPH + beta-D-fructofuranose 6-phosphate(2-) <-> NADP(+) + D-mannitol 1-phosphate | intracellular | 1.1.1.- | MetaCyc_GJHZ_685_MONOMER or MetaCyc_GJHZ_1026_MONOMER | -
MNXR63284_i | H(+) + NADPH + acetoacetyl-CoA <-> (R)-3-hydroxybutanoyl-CoA(4-) + NADP(+) | intracellular | 1.1.1.36 | MetaCyc_GJHZ_1841_MONOMER | -
Hg:NADP+ oxidoreductase | H(+) + mercury(0) + NADP(+) <-> Hg(2+) + NADPH | intracellular | 1.16.1.1 | MetaCyc_GJHZ_4064_MONOMER or MetaCyc_GJHZ_4143_MONOMER | -
MNXR20754_i | H(+) + phenylmercury acetate <-> Hg(2+) + benzene + acetate | intracellular | 4.99.1.2 | - | -
MNXR20229_i | citrate + a [citrate-lyase] (acetyl form) <-> a [citrate-lyase] (citryl form) + acetate | intracellular | 2.8.3.10 | MetaCyc_GJHZ_1379_MONOMER or MetaCyc_GJHZ_2866_MONOMER or MetaCyc_GJHZ_3342_MONOMER | -
MNXR20228_i | oxaloacetate + a [citrate-lyase] (acetyl form) <-> a [citrate-lyase] (citryl form) | intracellular | 4.1.3.34 | MetaCyc_GJHZ_1379_MONOMER or MetaCyc_GJHZ_2866_MONOMER or MetaCyc_GJHZ_3342_MONOMER | -
MNXR61935_i | H2O + 13-sophorosyloxydocosanoate 6',6''-diacetate <-> H(+) + acetate + 13-[O(2')-β-D-glucopyranosyl-β-D-glucopyranosyloxy]docosanoate O(6'')-acetate | intracellular | 3.1.1.6 | MetaCyc_GJHZ_3223_MONOMER or MetaCyc_GJHZ_3253_MONOMER | -
MNXR61934_i | H2O + 13-[O(2')-β-D-glucopyranosyl-β-D-glucopyranosyloxy]docosanoate O(6'')-acetate <-> H(+) + acetate + 13-[O(2')-β-D-glucopyranosyl-β-D-glucopyranosyloxy]docosanoate | intracellular | 3.1.1.6 | MetaCyc_GJHZ_3223_MONOMER or MetaCyc_GJHZ_3253_MONOMER | -
RXN-13889 | a sophorosyloxyfatty acid 6',6''-diacetate: + H2O <-> a sophorosyloxyfatty acid O(6'')-acetate: + acetate + H(+) | intracellular | - | MetaCyc_GJHZ_3223_MONOMER or MetaCyc_GJHZ_3253_MONOMER | -
RXN-13890 | a sophorosyloxyfatty acid O(6'')-acetate: + H2O <-> a sophorosyloxyfatty acid: + acetate + H(+) | intracellular | - | MetaCyc_GJHZ_3223_MONOMER or MetaCyc_GJHZ_3253_MONOMER | -
MNXR23977_i | malonate(2-) + a malonate decarboxylase (acetyl form) <-> acetate + a malonate decarboxylase (malonyl form) | intracellular | 2.3.1.187 | - | -
MNXR23978_i | H(+) + a malonate decarboxylase (malonyl form) <-> CO(2) + a malonate decarboxylase (acetyl form) | intracellular | 4.1.1.87 | - | -
1-Carboxyvinyl carboxyphosphonate phosphorylmutase (decarboxylating) | H(+) + 1-carboxylatovinyl carboxylatophosphonate(3-) <-> CO(2) + 3-[hydroxy(oxido)phosphoranyl]pyruvate(2-) | intracellular | 2.7.8.23 | MetaCyc_GJHZ_1502_MONOMER | -
MNXR21054_i | H(+) + CO(2) + deamino α-keto demethylphosphinothricin <-> phosphinomethylisomalate | intracellular | - | - | -
MNXR21053_i | phosphinomethylmalate <-> phosphinomethylisomalate | intracellular | - | MetaCyc_GJHZ_1615_MONOMER | -
MNXR62047_i | 3 H(+) + 4-coumaroyl-CoA + 3 malonyl-CoA <-> 4 CoA + 2',4,4',6'-tetrahydroxychalcone + 3 CO(2) | intracellular | 2.3.1.74 | MetaCyc_GJHZ_1916_MONOMER | -
MNXR63796_i | H(+) + a dodecanoyl-[acp] + malonyl-CoA <-> CoA + CO(2) + a 3-oxo-myristoyl-[acp] | intracellular | 2.3.1.41 | MetaCyc_GJHZ_4029_MONOMER or MetaCyc_GJHZ_2328_MONOMER or MetaCyc_GJHZ_2330_MONOMER | -
MNXR62608_i | CO(2) + phosphoenolpyruvate + IDP <-> ITP(3-) + oxaloacetate | intracellular | 4.1.1.32 | MetaCyc_GJHZ_720_MONOMER | -
MNXR61478_i | H2O + oxaloacetate + propanoyl-CoA <-> H(+) + CoA + (2S,3S)-2-methylcitrate(3-) | intracellular | 2.3.3.5 | MetaCyc_GJHZ_1501_MONOMER | -
MNXR37177_i | a quinone + (S)-malate <-> a quinol + oxaloacetate | intracellular | 1.1.5.4 | MetaCyc_GJHZ_120_MONOMER or MetaCyc_GJHZ_2410_MONOMER | -
NADPH:quinone oxidoreductase | H(+) + a quinone + NADPH <-> a quinol + NADP(+) | intracellular | 1.6.5.10, 1.6.5.2 | MetaCyc_GJHZ_737_MONOMER | -
MNXR62581_i | H(+) + plastoquinone-9 + NADPH <-> plastoquinol-9 + NADP(+) | intracellular | 1.6.5.2 | MetaCyc_GJHZ_737_MONOMER | -
RXN-14014 | (4S)-4-hydroxy-2,3,4,5-tetrahydro-(2S)-dipicolinate + NADPH + H(+) <-> (S)-2,3,4,5-tetrahydrodipicolinate(2-) + NADP(+) + H2O | intracellular | - | MetaCyc_GJHZ_1428_MONOMER | -
MNXR24265_i | 3 H(+) + methyl-1,4-benzoquinone + NADPH <-> methyl-1,4-benzoquinol + NADP(+) | intracellular | 1.6.5.- | MetaCyc_GJHZ_737_MONOMER | -
MNXR5632_i | H(+) + oxalatosuccinate(3-) + NADPH <-> D-threo-isocitrate(3-) + NADP(+) | intracellular | 1.1.1.-, 1.1.1.42 | MetaCyc_GJHZ_1129_MONOMER | -
MNXR444_i | H2O + cis-aconitate(3-) <-> D-threo-isocitrate(3-) | intracellular | 4.2.1.3 | MetaCyc_GJHZ_1615_MONOMER | -
RXN-14047 | citrate <-> D-threo-isocitrate(3-) | intracellular | - | MetaCyc_GJHZ_1615_MONOMER | -
MNXR3069_i | D-threo-isocitrate(3-) + NADP(+) <-> CO(2) + 2-oxoglutarate + NADPH | intracellular | 1.1.1.42 | MetaCyc_GJHZ_1129_MONOMER | -
MNXR19607_i | 2 H(+) + a [2-oxoglutarate dehydrogenase E2 protein] N6-lipoyl-L-lysine + 2-oxoglutarate <-> a [2-oxoglutarate dehydrogenase E2 protein] N6-S-succinyldihydrolipoyl-L-lysine + CO(2) | intracellular | 1.2.4.2 | MetaCyc_GJHZ_2502_MONOMER | -
MNXR63852_i | H(+) + a [2-oxoglutarate dehydrogenase E2 protein] N6-dihydrolipoyl-L-lysine + succinyl-CoA <-> CoA + a [2-oxoglutarate dehydrogenase E2 protein] N6-S-succinyldihydrolipoyl-L-lysine | intracellular | 2.3.1.61 | MetaCyc_GJHZ_1584_MONOMER | -
MNXR63792_i | H(+) + a butyryl-[acp] + malonyl-CoA <-> CoA + CO(2) + a 3-oxo-hexanoyl-[acp] | intracellular | 2.3.1.41 | MetaCyc_GJHZ_4029_MONOMER or MetaCyc_GJHZ_2328_MONOMER or MetaCyc_GJHZ_2330_MONOMER | -
MNXR37880_i | CO(2) + a 3-oxo-hexanoyl-[acp] + holo-[acyl-carrier protein] <-> a butyryl-[acp] + a malonyl-[acp] | intracellular | 2.3.1.41 | MetaCyc_GJHZ_4029_MONOMER or MetaCyc_GJHZ_2328_MONOMER or MetaCyc_GJHZ_2330_MONOMER | -
MNXR23948_i | H(+) + NADH(2-) + a crotonyl-[acp] <-> a butyryl-[acp] + NAD(+) | intracellular | 1.3.1.9 | - | -
3-methyl-2-oxobutanoate:NAD+ oxidoreductase (CoA-mehtylpropanoylating) | CoA + 3-methyl-2-oxobutanoate + NAD(+) <-> NADH(2-) + CO(2) + isobutyryl-CoA | intracellular | 1.2.1.25 | MetaCyc_GJHZ_1370_MONOMER | -
RXN3O-1803 | a palmitoyl-[acp] + a malonyl-[acp] <-> a 3-oxo-stearoyl-[acp] + CO(2) + holo-[acyl-carrier protein] | intracellular | - | MetaCyc_GJHZ_4029_MONOMER or MetaCyc_GJHZ_2328_MONOMER or MetaCyc_GJHZ_2330_MONOMER | -
MNXR63788_i | H(+) + a palmitoyl-[acp] + malonyl-CoA <-> a 3-oxo-stearoyl-[acp] + CoA + CO(2) | intracellular | 2.3.1.41 | MetaCyc_GJHZ_4029_MONOMER or MetaCyc_GJHZ_2328_MONOMER or MetaCyc_GJHZ_2330_MONOMER | -
MNXR23932_i | H(+) + a 3-oxo-stearoyl-[acp] + NADPH <-> a (R)-3-hydroxystearoyl-[acp] + NADP(+) | intracellular | 1.1.1.100 | MetaCyc_GJHZ_1841_MONOMER | -
MNXR23933_i | a trans-octadec-2-enoyl-[acp] + H2O <-> a (R)-3-hydroxystearoyl-[acp] | intracellular | 4.2.1.59 | - | -
MNXR62989_i | H(+) + NADPH + 3-oxo-docosapentaenoyl-CoA <-> NADP(+) + 3-hydroxy-docosapentaenoyl-CoA | intracellular | 1.1.1.100 | MetaCyc_GJHZ_1841_MONOMER | -
MNXR23861_i | H(+) + NADPH + an acetoacetyl-[acp] <-> NADP(+) + a (R)-3-hydroxybutanoyl-[acp] | intracellular | 1.1.1.100 | MetaCyc_GJHZ_1841_MONOMER | -
MNXR20006_i | H2O + a crotonyl-[acp] <-> a (R)-3-hydroxybutanoyl-[acp] | intracellular | 4.2.1.59 | - | -
MNXR62733_i | H(+) + NADPH + 3-oxo-eicosatrienoyl-CoA <-> NADP(+) + 3-hydroxy-eicosatrienoyl-CoA | intracellular | 1.1.1.100 | MetaCyc_GJHZ_1841_MONOMER | -
MNXR64086_i | H(+) + a cis-delta17-3-oxo-C36:1-[acp] + NADPH <-> a cis-delta17-3-hydroxyC36:1-[acp] + NADP(+) | intracellular | 1.1.1.100 | MetaCyc_GJHZ_1841_MONOMER | -
MNXR23864_i | H(+) + NADPH + a 3-oxo-hexanoyl-[acp] <-> an (R)-3-hydroxyhexanoyl-[acp] + NADP(+) | intracellular | 1.1.1.100 | MetaCyc_GJHZ_1841_MONOMER | -
MNXR23865_i | H2O + a trans hex-2-enoyl-[acp] <-> an (R)-3-hydroxyhexanoyl-[acp] | intracellular | 4.2.1.59 | - | -
MNXR20969_i | H(+) + a 3-oxo-cis-Δ9-hexadecenoyl-[acp] + NADPH <-> a 3R-hydroxy cis Δ9-hexadecenoyl-[acp] + NADP(+) | intracellular | 1.1.1.100 | MetaCyc_GJHZ_1841_MONOMER | -
MNXR20970_i | a 3R-hydroxy cis Δ9-hexadecenoyl-[acp] <-> a trans-Δ3-cis-Δ9-hexadecenoyl-[acp] + H2O | intracellular | 4.2.1.59 | - | -
MNXR20971_i | H(+) + a trans-Δ3-cis-Δ9-hexadecenoyl-[acp] + NADPH <-> NADP(+) + a palmitoleoyl-[acp] | intracellular | 1.3.1.10 | - | -
MNXR36778_i | a 3-oxo-cis-vaccenoyl-[acp] + CO(2) + holo-[acyl-carrier protein] <-> a palmitoleoyl-[acp] + a malonyl-[acp] | intracellular | 2.3.1.179 | - | -
MNXR37888_i | H2O + a palmitoleoyl-[acp] <-> H(+) + holo-[acyl-carrier protein] + palmitoleate | intracellular | 3.1.2.14 | - | -
MNXR64033_i | a cis-delta7-C26:1-[acp] + a malonyl-[acp] <-> a cis-delta9-3-oxo-C28:1-[acp] + CO(2) + holo-[acyl-carrier protein] | intracellular | 2.3.1.41 | MetaCyc_GJHZ_4029_MONOMER or MetaCyc_GJHZ_2328_MONOMER or MetaCyc_GJHZ_2330_MONOMER | -
MNXR37413_i | a 3-oxo-pimelyl-[acp] methyl ester + CO(2) + holo-[acyl-carrier protein] <-> a glutaryl-[acp] methyl ester + a malonyl-[acp] | intracellular | 2.3.1.41 | MetaCyc_GJHZ_4029_MONOMER or MetaCyc_GJHZ_2328_MONOMER or MetaCyc_GJHZ_2330_MONOMER | -
MNXR64084_i | a cis-delta15-C34:1-[acp] + a malonyl-[acp] <-> a cis-delta17-3-oxo-C36:1-[acp] + CO(2) + holo-[acyl-carrier protein] | intracellular | 2.3.1.41 | MetaCyc_GJHZ_4029_MONOMER or MetaCyc_GJHZ_2328_MONOMER or MetaCyc_GJHZ_2330_MONOMER | -
MNXR37315_i | a 3-oxo-cis-Δ7-tetradecenoyl-[acp] + CO(2) + holo-[acyl-carrier protein] <-> a cis-Δ5-dodecenoyl-[acp] + a malonyl-[acp] | intracellular | 2.3.1.41 | MetaCyc_GJHZ_4029_MONOMER or MetaCyc_GJHZ_2328_MONOMER or MetaCyc_GJHZ_2330_MONOMER | -
MNXR24132_i | H(+) + a trans-Δ3-cis-Δ5-dodecenoyl-[acp] + NADPH <-> a cis-Δ5-dodecenoyl-[acp] + NADP(+) | intracellular | 1.3.1.10 | - | -
MNXR62742_i | H(+) + NADPH + a 3-oxo-docosapentaenoyl [acp] <-> NADP(+) + 3R-hydroxy-docosapentaenoyl [acp] | intracellular | 1.1.1.100 | MetaCyc_GJHZ_1841_MONOMER | -
MNXR64056_i | H(+) + a cis,cis-delta7,25-3-oxo-C44:2-[acp] + NADPH <-> a cis,cis-delta7,25-3-hydroxyC44:2-[acp] + NADP(+) | intracellular | 1.1.1.100 | MetaCyc_GJHZ_1841_MONOMER | -
MNXR64080_i | H(+) + a cis-delta5-3-oxo-C24:1-[acp] + NADPH <-> a cis-delta5-3-hydroxyC24:1-[acp] + NADP(+) | intracellular | 1.1.1.100 | MetaCyc_GJHZ_1841_MONOMER | -
MNXR37828_i | 3 H(+) + NADP(+) + divinyl protochlorophyllide a <-> NADPH + 131-oxo-magnesium-protoporphyrin IX 13-monomethyl ester | intracellular | 1.14.13.- | - | -
MNXR37827_i | 3 H(+) + NADP(+) + 131-oxo-magnesium-protoporphyrin IX 13-monomethyl ester <-> NADPH + 131-hydroxy-magnesium-protoporphyrin IX 13-monomethyl ester | intracellular | 1.14.13.- | - | -
MNXR52397_i | H2O + NADPH + magnesium-protoporphyrin IX 13-monomethyl ester <-> 3 H(+) + NADP(+) + 131-hydroxy-magnesium-protoporphyrin IX 13-monomethyl ester | intracellular | 1.14.13.- | - | -
MNXR64017_i | H(+) + a cis,cis-delta15,33-3-oxo-C52:2-[acp] + NADPH <-> a cis,cis-delta15,33-3-hydroxy C52:2-[acp] + NADP(+) | intracellular | 1.1.1.100 | MetaCyc_GJHZ_1841_MONOMER | -
MNXR64024_i | H(+) + a cis,cis-delta5,23-3-oxo-C42:2-[acp] + NADPH <-> a cis,cis-delta5,23-3-hydroxyC42:2-[acp] + NADP(+) | intracellular | 1.1.1.100 | MetaCyc_GJHZ_1841_MONOMER | -
MNXR19616_i | H(+) + NADPH + a 3-oxoacyl-[acp] <-> NADP(+) + a (3R)-3-hydroxyacyl-[acyl-carrier protein] | intracellular | 1.1.1.100 | MetaCyc_GJHZ_1841_MONOMER | -
MNXR19611_i | H2O + a trans-2-enoyl-[acyl-carrier protein] <-> a (3R)-3-hydroxyacyl-[acyl-carrier protein] | intracellular | 4.2.1.59 | - | -
MNXR64009_i | a cis-delta17-C36:1-[acp] + a malonyl-[acp] <-> a cis-delta19-3-oxo-C38:1-[acp] + CO(2) + holo-[acyl-carrier protein] | intracellular | 2.3.1.41 | MetaCyc_GJHZ_4029_MONOMER or MetaCyc_GJHZ_2328_MONOMER or MetaCyc_GJHZ_2330_MONOMER | -
MNXR64020_i | a cis-delta11-3-oxo-C30:1-[acp] + CO(2) + holo-[acyl-carrier protein] <-> a cis-delta9-C28:1-[acp] + a malonyl-[acp] | intracellular | 2.3.1.41 | MetaCyc_GJHZ_4029_MONOMER or MetaCyc_GJHZ_2328_MONOMER or MetaCyc_GJHZ_2330_MONOMER | -
MNXR64045_i | a cis-delta5-C24:1-[acp] + a malonyl-[acp] <-> a cis-delta7-3-oxo-C26:1-[acp] + CO(2) + holo-[acyl-carrier protein] | intracellular | 2.3.1.41 | MetaCyc_GJHZ_4029_MONOMER or MetaCyc_GJHZ_2328_MONOMER or MetaCyc_GJHZ_2330_MONOMER | -
MNXR37885_i | CO(2) + a 3-oxo-palmitoyl-[acp] + holo-[acyl-carrier protein] <-> a myristoyl-[acp] + a malonyl-[acp] | intracellular | 2.3.1.41 | - | -
MNXR63797_i | H(+) + a myristoyl-[acp] + malonyl-CoA <-> CoA + CO(2) + a 3-oxo-palmitoyl-[acp] | intracellular | 2.3.1.41 | MetaCyc_GJHZ_4029_MONOMER or MetaCyc_GJHZ_2328_MONOMER or MetaCyc_GJHZ_2330_MONOMER | -
R09094 | H(+) + formate <-> CO(2) + H2 | intracellular | - | MetaCyc_GJHZ_1274_MONOMER | -
MNXR63794_i | H(+) + an octanoyl-[acp] + malonyl-CoA <-> CoA + CO(2) + a 3-oxo-decanoyl-[acp] | intracellular | 2.3.1.41 | MetaCyc_GJHZ_4029_MONOMER or MetaCyc_GJHZ_2328_MONOMER or MetaCyc_GJHZ_2330_MONOMER | -
MNXR64034_i | a cis-delta11-C30:1-[acp] + a malonyl-[acp] <-> a cis-delta13-3-oxo-C32:1-[acp] + CO(2) + holo-[acyl-carrier protein] | intracellular | 2.3.1.41 | MetaCyc_GJHZ_4029_MONOMER or MetaCyc_GJHZ_2328_MONOMER or MetaCyc_GJHZ_2330_MONOMER | -
MNXR64047_i | a cis-delta13-C32:1-[acp] + a malonyl-[acp] <-> a cis-delta15-3-oxo-C34:1-[acp] + CO(2) + holo-[acyl-carrier protein] | intracellular | 2.3.1.41 | MetaCyc_GJHZ_4029_MONOMER or MetaCyc_GJHZ_2328_MONOMER or MetaCyc_GJHZ_2330_MONOMER | -
MNXR64038_i | a cis-docos-3-enoyl-[acp] + a malonyl-[acp] <-> a cis-delta5-3-oxo-C24:1-[acp] + CO(2) + holo-[acyl-carrier protein] | intracellular | 2.3.1.41 | MetaCyc_GJHZ_4029_MONOMER or MetaCyc_GJHZ_2328_MONOMER or MetaCyc_GJHZ_2330_MONOMER | -
MNXR38007_i | 1-palmitoyl-sn-glycerol 3-phosphate + a palmitoyl-[acp] <-> dipalmitoyl phosphatidate + holo-[acyl-carrier protein] | intracellular | 2.3.1.51 | - | -
MNXR47463_i | CO(2) + an acetoacetyl-[acp] + holo-[acyl-carrier protein] <-> acetyl-[acyl-carrier protein] + a malonyl-[acp] | intracellular | 2.3.1.41 | - | -
MNXR62017_i | H(+) + holo-[acyl-carrier protein] + malonyl-CoA <-> CoA + a malonyl-[acp] | intracellular | 2.3.1.39 | MetaCyc_GJHZ_2327_MONOMER | -
MNXR37931_i | a cis-Δ3-decenoyl-[acp] + a malonyl-[acp] <-> a 3-oxo-cis-Δ5-dodecenoyl-[acp] + CO(2) + holo-[acyl-carrier protein] | intracellular | - | - | -
MNXR63809_i | holo-[acyl-carrier protein] + malonyl-CoA <-> CoA + a malonate decarboxylase (malonyl form) | intracellular | 2.3.1.- | MetaCyc_GJHZ_2327_MONOMER | -
MNXR37887_i | H2O + a palmitoyl-[acp] <-> H(+) + palmitate + holo-[acyl-carrier protein] | intracellular | 3.1.2.14 | - | -
MNXR37790_i | a 3-oxo-petroslinoyl-[acp] + CO(2) + holo-[acyl-carrier protein] <-> a Δ4-hexadecenoyl-[acp] + a malonyl-[acp] | intracellular | - | - | -
MNXR62388_i | a 3-oxo-glutaryl-[acp] methyl ester + CoA + CO(2) <-> a malonyl-[acp] + malonyl-CoA methyl ester | intracellular | 2.3.1.180 | - | -
MNXR22886_i | H(+) + 3-methyl-2-oxobutanoate <-> CO(2) + isobutyraldehyde | intracellular | 4.1.1.72 | - | -
MNXR63793_i | H(+) + a hexanoyl-[acp] + malonyl-CoA <-> CoA + CO(2) + a 3-oxo-octanoyl-[acp] | intracellular | 2.3.1.41 | MetaCyc_GJHZ_4029_MONOMER or MetaCyc_GJHZ_2328_MONOMER or MetaCyc_GJHZ_2330_MONOMER | -
MNXR11510_i | 2 H(+) + urea-1-carboxylate + ADP + phosphate <-> urea + CO(2) + H2O + ATP | intracellular | 6.3.4.6 | MetaCyc_GJHZ_313_MONOMER | -
MNXR62453_i | CoA + oxidized ferredoxin + 5-chloro-4-hydroxy-2-oxopentanoate <-> 4-chloro-3-hydroxybutyryl-CoA + CO(2) + reduced ferredoxin | intracellular | 4.1.1.- | - | -
MNXR21671_i | 4-chloro-3-hydroxybutyryl-CoA <-> 4-chloro-crotonyl-CoA + H2O | intracellular | 4.2.1.- | - | -
MNXR24112_i | H(+) + pyruvate + a [pyruvate dehydrogenase E2 protein] N6-lipoyl-L-lysine <-> CO(2) + a [pyruvate dehydrogenase E2 protein] N6-S-acetyldihydrolipoyl-L-lysine | intracellular | 1.2.4.1 | MetaCyc_GJHZ_71_MONOMER or MetaCyc_GJHZ_718_MONOMER or MetaCyc_GJHZ_1264_MONOMER or MetaCyc_GJHZ_1369_MONOMER or MetaCyc_GJHZ_1370_MONOMER or MetaCyc_GJHZ_3044_MONOMER or MetaCyc_GJHZ_3045_MONOMER or MetaCyc_GJHZ_3837_MONOMER or MetaCyc_GJHZ_3838_MONOMER or MetaCyc_GJHZ_70_MONOMER or MetaCyc_GJHZ_2325_MONOMER | -
MNXR62612_i | Thiamine diphosphate + a [pyruvate dehydrogenase E2 protein] N6-S-acetyldihydrolipoyl-L-lysine <-> a [pyruvate dehydrogenase E2 protein] N6-lipoyl-L-lysine + 2-Hydroxyethyl-ThPP | intracellular | - | MetaCyc_GJHZ_71_MONOMER or MetaCyc_GJHZ_718_MONOMER or MetaCyc_GJHZ_1264_MONOMER or MetaCyc_GJHZ_1369_MONOMER or MetaCyc_GJHZ_1370_MONOMER or MetaCyc_GJHZ_3044_MONOMER or MetaCyc_GJHZ_3045_MONOMER or MetaCyc_GJHZ_3837_MONOMER or MetaCyc_GJHZ_3838_MONOMER or MetaCyc_GJHZ_70_MONOMER or MetaCyc_GJHZ_2325_MONOMER | -
2-Acetolactate pyruvate-lyase (carboxylating) | pyruvate + 2-Hydroxyethyl-ThPP <-> H(+) + 2-acetyllactate + Thiamine diphosphate | intracellular | 2.2.1.6 | Asphe3_08870 or Asphe3_24060 or Asphe3_24070 | -
MNXR63289_i | H(+) + 2-acetyllactate + an oxidized electron acceptor <-> CO(2) + butane-2,3-dione + AH2 | intracellular | - | - | -
MNXR58323_i | 2 H2O + linoleate + an oxidized electron acceptor <-> AH2 + oleate + dioxygen | intracellular | 1.14.19.-, 1.14.19.6 | MetaCyc_GJHZ_3365_MONOMER | -
MNXR22988_i | diphosphate(3-) + AMP + acyl-CoA <-> CoA + ATP + oleate | intracellular | 6.2.1.3 | MetaCyc_GJHZ_3973_MONOMER or MetaCyc_GJHZ_4017_MONOMER or MetaCyc_GJHZ_72_MONOMER or MetaCyc_GJHZ_1600_MONOMER or MetaCyc_GJHZ_1823_MONOMER or MetaCyc_GJHZ_2886_MONOMER or MetaCyc_GJHZ_3160_MONOMER or MetaCyc_GJHZ_3199_MONOMER | -
MNXR22237_i | H2O + an all-trans-retinyl ester <-> oleate + all-trans-retinol | intracellular | 3.1.1.1 | MetaCyc_GJHZ_282_MONOMER or MetaCyc_GJHZ_2225_MONOMER or MetaCyc_GJHZ_3797_MONOMER | -
MNXR2010_i | diphosphate(3-) + AMP + oleoyl-CoA(4-) <-> CoA + ATP + oleate | intracellular | 6.2.1.3 | MetaCyc_GJHZ_3973_MONOMER or MetaCyc_GJHZ_72_MONOMER or MetaCyc_GJHZ_1600_MONOMER or MetaCyc_GJHZ_1823_MONOMER or MetaCyc_GJHZ_2886_MONOMER or MetaCyc_GJHZ_3160_MONOMER or MetaCyc_GJHZ_3199_MONOMER | -
MNXR62280_i | H2O + dioxygen + 5-MeOT <-> NH4(+) + hydrogen peroxide + 5-methoxyindoleacetaldehyde | intracellular | 1.4.3.4 | MetaCyc_GJHZ_1143_MONOMER | -
MNXR61515_i | an alkylamine + a [protein]-L-glutamine <-> NH4(+) + a protein-N5-alkylglutamine | intracellular | 2.3.2.13 | MetaCyc_GJHZ_1232_MONOMER or MetaCyc_GJHZ_1295_MONOMER or MetaCyc_GJHZ_1854_MONOMER or MetaCyc_GJHZ_2414_MONOMER | -
RCH2NH2:oxygen oxidoreductase(deaminating)(flavin-containing) | H2O + dioxygen + an alkylamine <-> H(+) + NH4(+) + hydrogen peroxide + aldehyde | intracellular | 1.4.3.10, 1.4.3.12, 1.4.3.21, 1.4.3.22, 1.4.3.4, 1.4.3.5, 1.4.3.8 | MetaCyc_GJHZ_1143_MONOMER | -
MNXR63782_i | H2O + dioxygen + monoamine <-> hydrogen peroxide + aldehyde + an alkylamine | intracellular | 1.4.3.4 | MetaCyc_GJHZ_1143_MONOMER | -
MNXR21404_i | H(+) + N-acetylmuramoyl-L-alanyl-D-glutamyl-L-lysyl-D-alanine-diphosphoundecaprenyl-N-acetylglucosamine + NH4(+) <-> H(+) + N-acetylmuramoyl-L-alanyl-D-isoglutaminyl-L-lysyl-D-alanyl-diphosphoundecaprenyl-N-acetylglucosamine + H2O | intracellular | - | - | -
MNXR21403_i | H(+) + N-acetylmuramoyl-L-alanyl-D-isoglutaminyl-N-(β-D-asparatyl)-L-lysyl-D-alanine-diphosphoundecaprenyl-N-acetylglucosamine + ADP + phosphate <-> N-acetylmuramoyl-L-alanyl-D-isoglutaminyl-L-lysyl-D-alanyl-diphosphoundecaprenyl-N-acetylglucosamine + ATP + D-aspartate(1-) | intracellular | 6.3.1.12 | - | -
MNXR21397_i | H(+) + diphosphate(3-) + N-acetylmuramoyl-L-alanyl-D-isoglutaminyl-N-(β-D-asparaginyl)-L-lysyl-D-alanyl-D-alanine-diphosphoundecaprenyl-N-acetylglucosamine + AMP <-> N-acetylmuramoyl-L-alanyl-D-isoglutaminyl-N-(β-D-asparatyl)-L-lysyl-D-alanyl-D-alanine-diphosphoundecaprenyl-N-acetylglucosamine + NH4(+) + ATP | intracellular | 6.3.1.- | MetaCyc_GJHZ_2966_MONOMER | -
D-Amino-acid:oxygen oxidoreductase (deaminating) | H2O + dioxygen + a D-amino acid <-> NH4(+) + hydrogen peroxide + a 2-oxocarboxylate | intracellular | 1.4.3.2, 1.4.3.3 | MetaCyc_GJHZ_659_MONOMER or MetaCyc_GJHZ_1317_MONOMER or MetaCyc_GJHZ_1382_MONOMER or MetaCyc_GJHZ_3632_MONOMER | -
MNXR24109_i | H2O + [tRNAArg2]-adenosine34 <-> NH4(+) + [tRNAArg2]-inosine34 | intracellular | 3.5.4.- | MetaCyc_GJHZ_704_MONOMER | -
MNXR24226_i | H(+) + NH4(+) <-> NH4(+) | intracellular | - | - | -
MNXR5580_i | NH4(+) + 2-oxobutanoate <-> L-homoserine zwitterion | intracellular | 4.4.1.1 | MetaCyc_GJHZ_2882_MONOMER | -
RXN-14049 | L-homoserine zwitterion <-> H(+) + 2-aminobut-2-enoate: C4H6NO2 + H2O | intracellular | - | MetaCyc_GJHZ_2882_MONOMER | -
RXN-14048 | L-cystathionine dizwitterion <-> H(+) + 2-aminobut-2-enoate: C4H6NO2 + L-cysteine zwitterion | intracellular | - | MetaCyc_GJHZ_2882_MONOMER | -
MNXR20243_i | O-phosphonato-L-homoserine(2-) + L-cysteine zwitterion <-> L-cystathionine dizwitterion + phosphate | intracellular | 2.5.1.- | MetaCyc_GJHZ_757_MONOMER | -
MNXR21031_i | (5-hydroxyindol-3-yl)acetaldehyde + L-cysteine zwitterion <-> 5-hydroxyindole thiazolidine carboxylate + H2O | intracellular | - | - | -
MNXR63351_i | 2 H(+) + H2O + dioxygen + 4-Imidazolone-5-propanoate <-> NH4(+) + formate + 4-oxoglutaramate | intracellular | - | - | -
glycinamide ribonucleotide transformylase | H(+) + N(2)-formyl-N(1)-(5-phospho-D-ribosyl)glycinamide(2-) + ADP + phosphate <-> ATP + formate + N(1)-(5-phospho-D-ribosyl)glycinamide(1-) | intracellular | 2.1.2.- | - | -
MNXR22734_i | ADP + an N10-formyl-tetrahydrofolate + phosphate <-> a tetrahydrofolate-glutamate + ATP + formate | intracellular | 6.3.4.3 | MetaCyc_GJHZ_2737_MONOMER | -
MNXR20824_i | H2O + GTP <-> H(+) + diphosphate(3-) + 7,8-dihydro-D-neopterin 2',3'-cyclic phosphate(1-) + formate | intracellular | 3.5.4.n2 | MetaCyc_GJHZ_1422_MONOMER or MetaCyc_GJHZ_1425_MONOMER | -
MNXR3633_i | H(+) + formate + mycothiol <-> S-formylmycothiol + H2O | intracellular | - | - | -
Formyl-L-methionyl peptide amidohydrolase | H2O + formyl-L-methionyl peptide <-> H(+) + formate + methionyl peptide | intracellular | 3.5.1.88 | MetaCyc_GJHZ_1912_MONOMER or MetaCyc_GJHZ_1646_MONOMER or MetaCyc_GJHZ_2306_MONOMER | -
MNXR22864_i | H2O + formyl-isoglutamine <-> formate + L-isoglutamine | intracellular | - | - | -
GTP 7,8-8,9-dihydrolase | H2O + GTP <-> H(+) + formate + 7,8-dihydroneopterin 3'-triphosphate(4-) | intracellular | 3.5.4.16 | MetaCyc_GJHZ_1422_MONOMER or MetaCyc_GJHZ_1425_MONOMER or MetaCyc_GJHZ_290_MONOMER | -
MNXR37029_i | H2O + N-formylkynurenine <-> 3 H(+) + L-kynurenine zwitterion + formate | intracellular | 3.5.1.9 | MetaCyc_GJHZ_2364_MONOMER | -